8-amino-7-oxononanoate biosynthesis I in an organism or community that the file does not name
Subsystem of filtered-Reactions.tbl (DriesClose/Validation-PaRMMoSaHN), a genome-scale metabolic model of an organism or community that the file does not name. It holds 32 reactions and 8 genes.

1. Butyryl-[acyl-carrier protein]:malonyl-CoA C-acyltransferase(decarboxylating, oxoacyl- and enoyl-reducing) (rxn05322_c0), EC 1.3.1.9
   H+ + NADH + But-2-enoyl-[acyl-carrier protein] -> NAD + Butyryl-ACP  (cytosol)
   Genes: EGBHEG_18880 or EGBHEG_18885
   KEGG R04429; MetaNetX MNXR108883

2. butyryl-[acyl-carrier protein]:malonyl-[acyl-carrier-protein] C-acyltransferase (decarboxylating) (rxn05346_c0), EC 2.3.1.179, 2.3.1.41
   H+ + Butyryl-ACP + Malonyl-acyl-carrierprotein- -> CO2 + 3-Oxohexanoyl-[acp] + ACP  (cytosol)
   Genes: EGBHEG_11405 or EGBHEG_18875 or EGBHEG_18885 or EGBHEG_18895 or EGBHEG_25505 or EGBHEG_25510 or EGBHEG_25580
   KEGG R04952; MetaNetX MNXR109245

3. Tetradecanoyl-[acyl-carrier protein]:malonyl-CoA C-acyltransferase(decarboxylating, oxoacyl- and enoyl-reducing) (rxn05323_c0), EC 1.3.1.9
   H+ + NADH + (2E)-Tetradecenoyl-[acp] -> NAD + Myristoyl-ACP  (cytosol)
   Genes: EGBHEG_18880 or EGBHEG_18885
   KEGG R04966; MetaNetX MNXR109255

4. Tetradecanoyl-[acyl-carrier protein]:malonyl-[acyl-carrier-protein] C-acyltransferase (decarboxylating) (rxn05344_c0), EC 2.3.1.179, 2.3.1.41
   H+ + Myristoyl-ACP + Malonyl-acyl-carrierprotein- -> CO2 + 3-oxohexadecanoyl-acp + ACP  (cytosol)
   Genes: EGBHEG_11405 or EGBHEG_18875 or EGBHEG_18885 or EGBHEG_18895 or EGBHEG_25505 or EGBHEG_25510 or EGBHEG_25580
   KEGG R04968; MetaNetX MNXR109257

5. Dodecanoyl-[acyl-carrier protein]:malonyl-CoA C-acyltransferase(decarboxylating, oxoacyl- and enoyl-reducing) (rxn05324_c0), EC 1.3.1.9
   H+ + NADH + (2E)-Dodecenoyl-[acp] -> NAD + Dodecanoyl-ACP  (cytosol)
   Genes: EGBHEG_18880 or EGBHEG_18885
   KEGG R04724; MetaNetX MNXR109080

6. dodecanoyl-[acyl-carrier-protein]:malonyl-[acyl-carrier-protein] C-acyltransferase (decarboxylating) (rxn05345_c0), EC 2.3.1.179, 2.3.1.41
   H+ + Dodecanoyl-ACP + Malonyl-acyl-carrierprotein- -> CO2 + 3-oxotetradecanoyl-acp + ACP  (cytosol)
   Genes: EGBHEG_11405 or EGBHEG_18875 or EGBHEG_18885 or EGBHEG_18895 or EGBHEG_25505 or EGBHEG_25510 or EGBHEG_25580
   KEGG R04726; MetaNetX MNXR109082

7. Octanoyl-[acyl-carrier protein]:malonyl-CoA C-acyltransferase(decarboxylating, oxoacyl- and enoyl-reducing) (rxn05325_c0), EC 1.3.1.9
   H+ + NADH + (2E)-Octenoyl-[acp] -> NAD + Octanoyl-ACP  (cytosol)
   Genes: EGBHEG_18880 or EGBHEG_18885
   KEGG R04958; MetaNetX MNXR109249

8. Octanoyl-[acyl-carrier protein]:malonyl-[acyl-carrier-protein] C-acyltransferase (decarboxylating) (rxn05343_c0), EC 2.3.1.179, 2.3.1.41
   H+ + Octanoyl-ACP + Malonyl-acyl-carrierprotein- -> CO2 + 3-oxodecanoyl-acp + ACP  (cytosol)
   Genes: EGBHEG_11405 or EGBHEG_18875 or EGBHEG_18885 or EGBHEG_18895 or EGBHEG_25505 or EGBHEG_25510 or EGBHEG_25580
   KEGG R04960; MetaNetX MNXR109251

9. Hexanoyl-[acyl-carrier protein]:malonyl-CoA C-acyltransferase(decarboxylating, oxoacyl- and enoyl-reducing) (rxn05326_c0), EC 1.3.1.9
   H+ + NADH + (2E)-Hexenoyl-[acp] -> NAD + Hexanoyl-ACP  (cytosol)
   Genes: EGBHEG_18880 or EGBHEG_18885
   KEGG R04955; MetaNetX MNXR109246

10. hexanoyl-[acyl-carrier protein]:malonyl-[acyl-carrier-protein] C-acyltransferase (decarboxylating) (rxn05350_c0), EC 2.3.1.179, 2.3.1.41
   H+ + Hexanoyl-ACP + Malonyl-acyl-carrierprotein- -> CO2 + 3-oxooctanoyl-acp + ACP  (cytosol)
   Genes: EGBHEG_11405 or EGBHEG_18875 or EGBHEG_18885 or EGBHEG_18895 or EGBHEG_25505 or EGBHEG_25510 or EGBHEG_25580
   KEGG R04957; MetaNetX MNXR109248

11. Decanoyl-[acyl-carrier protein]:malonyl-CoA C-acyltransferase(decarboxylating, oxoacyl- and enoyl-reducing) (rxn05327_c0), EC 1.3.1.9
   H+ + NADH + (2E)-Decenoyl-[acp] -> NAD + Decanoyl-ACP  (cytosol)
   Genes: EGBHEG_18880 or EGBHEG_18885
   KEGG R04961; MetaNetX MNXR109252

12. Decanoyl-[acyl-carrier protein]:malonyl-[acyl-carrier-protein] C-acyltransferase (decarboxylating) (rxn05348_c0), EC 2.3.1.179, 2.3.1.41
   H+ + Decanoyl-ACP + Malonyl-acyl-carrierprotein- -> CO2 + 3-oxododecanoyl-acp + ACP  (cytosol)
   Genes: EGBHEG_11405 or EGBHEG_18875 or EGBHEG_18885 or EGBHEG_18895 or EGBHEG_25505 or EGBHEG_25510 or EGBHEG_25580
   KEGG R04963; MetaNetX MNXR109254

13. Hexadecanoyl-[acyl-carrier protein]:malonyl-CoA C-acyltransferase(decarboxylating, oxoacyl- and enoyl-reducing) (rxn05328_c0), EC 1.3.1.9
   H+ + NADH + (2E)-Hexadecenoyl-[acp] -> NAD + hexadecanoyl-acp  (cytosol)
   Genes: EGBHEG_18880 or EGBHEG_18885
   KEGG R04969; MetaNetX MNXR109258

14. acyl-[acyl-carrier-protein]:NAD+ oxidoreductase (rxn05994_c0), EC 1.3.1.9
   H+ + NADH + trans-2,3-Dehydroacyl-[acyl-carrier protein] -> NAD + Acyl-[acyl-carrier protein]  (cytosol)
   Genes: EGBHEG_18880
   KEGG R01403; MetaNetX MNXR106970

15. rxn07579 (rxn07579_c0), EC 1.3.1.9
   H+ + NADH + (2E)-Octadecenoyl-[acp] -> NAD + Stearoyl-[acyl-carrier protein]  (cytosol)
   Genes: EGBHEG_18880
   KEGG R07765; MetaNetX MNXR111353

16. 3-oxoacyl-[acyl-carrier-protein] synthase (n-C12:1) (rxn07997_c0), EC 2.3.1.179, 2.3.1.41
   H+ + Malonyl-acyl-carrierprotein- + cis-dec-3-enoyl-[acyl-carrier protein] -> CO2 + ACP + 3-oxo-cis-dodec-5-enoyl-[acyl-carrier protein]  (cytosol)
   Genes: EGBHEG_11405 or EGBHEG_18895 or EGBHEG_25505 or EGBHEG_25510

17. enoyl-[acyl-carrier-protein] reductase (NADH) (n-C12:1) (rxn08386_c0), EC 1.3.1.9
   H+ + NADH + trans-3-cis-5-dodecenoyl-[acyl-carrier protein] <-> NAD + cis-dodec-5-enoyl-[acyl-carrier protein]  (cytosol)
   Genes: EGBHEG_18880

18. 3-oxoacyl-[acyl-carrier-protein] synthase (n-C14:1) (rxn07998_c0), EC 2.3.1.179, 2.3.1.41
   H+ + Malonyl-acyl-carrierprotein- + cis-dodec-5-enoyl-[acyl-carrier protein] -> CO2 + ACP + 3-oxo-cis-myristol-7-eoyl-[acyl-carrier protein]  (cytosol)
   Genes: EGBHEG_11405 or EGBHEG_18895 or EGBHEG_25505 or EGBHEG_25510

19. enoyl-[acyl-carrier-protein] reductase (NADH) (n-C14:1) (rxn08390_c0), EC 1.3.1.9
   H+ + NADH + trans-3-cis-7-myristoleoyl-[acyl-carrier protein] <-> NAD + Tetradecenoyl-ACP  (cytosol)
   Genes: EGBHEG_18880

20. 3-oxoacyl-[acyl-carrier-protein] synthase (n-C16:1) (rxn08000_c0), EC 2.3.1.179, 2.3.1.41
   H+ + Malonyl-acyl-carrierprotein- + Tetradecenoyl-ACP -> CO2 + ACP + 3-oxo-cis-palm-9-eoyl-[acyl-carrier protein]  (cytosol)
   Genes: EGBHEG_11405 or EGBHEG_18895 or EGBHEG_25505 or EGBHEG_25510

21. trans hexadecenoyl-[acp] reductase (rxn08392_c0), EC 1.3.1.9
   H+ + NADH + (2E)-Hexadecenoyl-[acp] -> NAD + Palmitoyl-ACP  (cytosol)
   Genes: EGBHEG_18880

22. 3-oxoacyl-[acyl-carrier-protein] synthase (n-C18:0) (rxn08001_c0), EC 2.3.1.179, 2.3.1.41
   H+ + Malonyl-acyl-carrierprotein- + Palmitoyl-ACP -> CO2 + ACP + 3-Oxooctadecanoyl-[acyl-carrier protein]  (cytosol)
   Genes: EGBHEG_11405 or EGBHEG_18895 or EGBHEG_25505 or EGBHEG_25510

23. enoyl-[acyl-carrier-protein] reductase (NADH) (n-C16:1) (rxn08394_c0), EC 1.3.1.9
   H+ + NADH + trans-3-cis-9-palmitoleoyl-[acyl-carrier protein] <-> NAD + Hexadecenoyl-ACP  (cytosol)
   Genes: EGBHEG_18880

24. 3-oxoacyl-[acyl-carrier-protein] synthase (n-C18:1) (rxn08002_c0), EC 2.3.1.179, 2.3.1.41
   H+ + Malonyl-acyl-carrierprotein- + Hexadecenoyl-ACP -> CO2 + ACP + 3-oxo-cis-vacc-11-enoyl-[acyl-carrier protein]  (cytosol)
   Genes: EGBHEG_11405 or EGBHEG_18895 or EGBHEG_25505 or EGBHEG_25510

25. enoyl-[acyl-carrier-protein] reductase (NADH) (n-C18:1) (rxn08398_c0), EC 1.3.1.9
   H+ + NADH + trans-3-cis-11-vacceoyl-[acyl-carrier protein] <-> NAD + Octadecenoyl-ACP  (cytosol)
   Genes: EGBHEG_18880

26. b-ketoacyl synthetase (Iso-C14:0) (rxn13667_c0), EC 2.3.1.179, 2.3.1.41
   12 H+ + 8 NADPH + 4 Malonyl-acyl-carrierprotein- + Iso-C6:0 ACP -> 4 H2O + 4 CO2 + 8 NADP + 4 ACP + Iso-C14:0 ACP  (cytosol)
   Genes: EGBHEG_11405 or EGBHEG_18895 or EGBHEG_25505 or EGBHEG_25510

27. b-ketoacyl synthetase (Iso-C15:0) (rxn13668_c0), EC 2.3.1.179, 2.3.1.41
   12 H+ + 8 NADPH + 4 Malonyl-acyl-carrierprotein- + Iso-C7:0 ACP -> 4 H2O + 4 CO2 + 8 NADP + 4 ACP + iso-C15:0 ACP  (cytosol)
   Genes: EGBHEG_11405 or EGBHEG_18895 or EGBHEG_25505 or EGBHEG_25510

28. b-ketoacyl synthetase (C15:0) (rxn13669_c0), EC 2.3.1.179, 2.3.1.41
   15 H+ + 10 NADPH + 5 Malonyl-acyl-carrierprotein- + Fatty Acid (n-C5:0 ACP) -> 5 H2O + 5 CO2 + 10 NADP + 5 ACP + pentadecanoyl-ACP (n-C15:0ACP)  (cytosol)
   Genes: EGBHEG_11405 or EGBHEG_18895 or EGBHEG_25505 or EGBHEG_25510

29. b-ketoacyl synthetase (Iso-C16:0) (rxn13671_c0), EC 2.3.1.179, 2.3.1.41
   15 H+ + 10 NADPH + 5 Malonyl-acyl-carrierprotein- + Iso-C6:0 ACP -> 5 H2O + 5 CO2 + 10 NADP + 5 ACP + Iso-C16:0 ACP  (cytosol)
   Genes: EGBHEG_11405 or EGBHEG_18895 or EGBHEG_25505 or EGBHEG_25510

30. b-ketoacyl synthetase (C17:0) (rxn13673_c0), EC 2.3.1.179, 2.3.1.41
   18 H+ + 12 NADPH + 6 Malonyl-acyl-carrierprotein- + Fatty Acid (n-C5:0 ACP) -> 6 H2O + 6 CO2 + 12 NADP + 6 ACP + heptadecanoyl-ACP (n-C17:0ACP)  (cytosol)
   Genes: EGBHEG_11405 or EGBHEG_18895 or EGBHEG_25505 or EGBHEG_25510

31. MALONYL-ACPDECARBOX-RXN (rxn27984_c0), EC 2.3.1.179, 2.3.1.41
   H+ + Malonyl-acyl-carrierprotein- -> CO2 + Acetyl-ACP  (cytosol)
   Genes: EGBHEG_11405 or EGBHEG_18895 or EGBHEG_25505 or EGBHEG_25510

32. Acyl-[acyl-carrier-protein]:malonyl-[acyl-carrier-protein] C-acyltransferase (decarboxylating) (rxn05347_c0), EC 2.3.1.179, 2.3.1.41
   H+ + Malonyl-acyl-carrierprotein- + Acetyl-ACP -> CO2 + Acetoacetyl-ACP + ACP  (cytosol)
   Genes: EGBHEG_11405 or EGBHEG_18875 or EGBHEG_18885 or EGBHEG_18895 or EGBHEG_25505 or EGBHEG_25510 or EGBHEG_25580
   KEGG R04355; MetaNetX MNXR100912